One carbon pool by folate in an organism or community that the file does not name
Subsystem of TBepi3475 (celawson87/reverseEcology), a genome-scale metabolic model of an organism or community that the file does not name. It holds 5 reactions and 3 genes.
The model file names no subsystems; reactions are grouped by the subsystem or pathway that their identifiers have in BiGG, VMH, KEGG or MetaCyc, so a group may be only a fragment of its pathway.

1. 5-methyltetrahydrofolate:NADP+ oxidoreductase (rxn00910_c), EC 1.5.1.20
   NADP + 5-Methyltetrahydrofolate ⇌ NADPH + H+ + 5-10-Methylenetetrahydrofolate  (cytosol)
   Genes: TBepi3475_CDS_1816

2. 5-methyltetrahydrofolate:NAD+ oxidoreductase (rxn04954_c), EC 1.5.1.20
   NAD + 5-Methyltetrahydrofolate ⇌ NADH + H+ + 5-10-Methylenetetrahydrofolate  (cytosol)
   Genes: TBepi3475_CDS_1816

3. 5,10-methylenetetrahydrofolate:NADP+ oxidoreductase (rxn00907_c), EC 1.5.1.5
   NADP + 5-10-Methylenetetrahydrofolate ⇌ NADPH + 5-10-Methenyltetrahydrofolate  (cytosol)
   Genes: TBepi3475_CDS_1116 and TBepi3475_CDS_1116

4. 5,10-Methenyltetrahydrofolate 5-hydrolase(decyclizing) (rxn01211_c), EC 3.5.4.9
   H2O + 5-10-Methenyltetrahydrofolate ⇌ H+ + 10-Formyltetrahydrofolate  (cytosol)
   Genes: TBepi3475_CDS_1116 and TBepi3475_CDS_1116

5. 5-Formyltetrahydrofolate cyclo-ligase (ADP-forming) (rxn01653_c), EC 6.3.3.2
   ATP + 5-Formyltetrahydrofolate → ADP + Phosphate + 5-10-Methenyltetrahydrofolate  (cytosol)
   Genes: TBepi3475_CDS_1546